One subsystem of new_model_v3 (LewisLabUCSD/celegans_reconciliation), a genome-scale metabolic model of an organism or community that the file does not name: 12 reactions and 8 genes.

1. RXN909_182_n, EC 3.1.4.53
   H2O + cAMP -> H+ + AMP  (nucleus)
   Genes: (C32E12.2) or (C27H5.1)
   Note: proteins: C32E12.2, C27H5.1

2. RXN909_182_m, EC 3.1.4.53
   H2O + cAMP -> H+ + AMP  (mitochondrion)
   Genes: C27H5.1
   Note: proteins: C27H5.1

3. RXN909_190_n, EC 3.6.1.21
   H2O + ADP-mannose -> D-Mannose 1-phosphate + 2 H+ + AMP  (nucleus)
   Genes: W02G9.1
   Note: proteins: W02G9.1

4. RXN909_189_n, EC 3.6.1.21
   H2O + ADP-alpha-D-glucose -> D-Glucose 1-phosphate + 2 H+ + AMP  (nucleus)
   Genes: W02G9.1
   Note: proteins: W02G9.1

5. 3′,5′-cyclic-nucleotide phosphodiesterase, EC 3.1.4.17
   H2O + nucleoside 3,5-cyclic phosphate -> H+ + nucleoside monophosphate  (cytosol)
   Genes: (Y95B8A.10) or (R153.1) or (T04D3.3) or (C27H5.1) or (C32E12.2)
   Note: proteins: Y95B8A.10, R153.1, T04D3.3, C27H5.1, C32E12.2

6. RXN909_272_c, EC 3.6.1.17
   H2O + 5,5-diadenosine tetraphosphate -> ATP + H+ + AMP  (cytosol)
   Genes: Y37H9A.6
   Note: proteins: Y37H9A.6

7. RXN909_272_n, EC 3.6.1.17
   H2O + 5,5-diadenosine tetraphosphate -> H+ + ATP + AMP  (nucleus)
   Genes: Y37H9A.6
   Note: proteins: Y37H9A.6

8. GMP reductase, EC 1.7.1.7
   NADP+ + IMP + ammonia <-> H+ + NADPH + GMP  (cytosol)
   Genes: F32D1.5
   Note: proteins: F32D1.5

9. ADP-sugar diphosphatase, EC 3.6.1.21
   H2O + ADP-sugar -> AMP + alpha-D-aldose-1-phosphate  (cytosol)

10. 3′,5′-cyclic-nucleotide phosphodiesterase, EC 3.1.4.17
   H2O + nucleoside 3,5-cyclic phosphate -> H+ + nucleoside monophosphate  (mitochondrion)
   Genes: C27H5.1
   Note: proteins: C27H5.1

11. 3′,5′-cyclic-nucleotide phosphodiesterase, EC 3.1.4.17
   H2O + nucleoside 3,5-cyclic phosphate -> H+ + nucleoside monophosphate  (nucleus)
   Genes: (C27H5.1) or (C32E12.2)
   Note: proteins: C27H5.1, C32E12.2

12. GMP reductase, EC 1.7.1.7
   ammonia + IMP + NADP+ <-> H+ + GMP + NADPH  (nucleus)
   Genes: F32D1.5
   Note: proteins: F32D1.5

Subsystem: Nucleotide interconversion